# De Novo Triacylglycerol Biosynthesis TG(a-25:0/10:0/13:0) (SMP0146725)

Organism: Mus musculus
Category: Metabolite Pathway / Metabolic

## Description
A triglyceride (TG, triacylglycerol, TAG, or triacylglyceride) is an ester derived from glycerol and three fatty acids. Triglycerides are the main constituents of body fat in humans and other animals, as well as vegetable fat. They are also present in the blood to enable the bidirectional transference of adipose fat and blood glucose from the liver, and are a major component of human skin oils. (Wikipedia) De novo biosynthesis of triglycerides is also known as the phosphatidic acid pathway, and it is mainly associated with the liver and adipose tissue. All membrane-localized enzymes are coloured dark green in the image. First, dihydroxyacetone phosphate (or glycerone phosphate) from glycolysis is used by the cytosolic enzyme glycerol-3-phosphate dehydrogenase [NAD(+)] to synthesize sn-glycerol 3-phosphate. Second, the mitochondrial outer membrane enzyme glycerol-3-phosphate acyltransferase esterifies an acyl-group to the sn-1 position of sn-glycerol 3-phosphate to form 1-acyl-sn-glycerol 3-phosphate (lysophosphatidic acid or LPA). The next three steps are localized to the endoplasmic reticulum membrane. The enzyme 1-acyl-sn-glycerol-3-phosphate acyltransferase converts LPA into phosphatidic acid (1,2-diacyl-sn-glycerol 3-phosphate) by esterifying an acyl-group to the sn-2 position of the glycerol backbone. Next, magnesium-dependent phosphatidate phosphatase catalyzes the conversion of phosphatidic acid into diacylglycerol. Last, the enzyme diacylglycerol O-acyltransferase synthesizes triacylglycerol from diacylglycerol and a fatty acyl-CoA.

## Reactions among these elements
1. Dihydroxyacetone phosphate + NADH => Glycerol 3-phosphate + NAD; catalyst: Glycerol-3-phosphate dehydrogenase [NAD(+)], cytoplasmic (Gpd1)
2. Anteisopentacosanoyl-CoA + Glycerol 3-phosphate => Coenzyme A + LysoPA(a-25:0/0:0); catalyst: Glycerol-3-phosphate acyltransferase (Gpam)
3. LysoPA(a-25:0/0:0) + Decanoyl-CoA => Coenzyme A + PA(a-25:0/10:0); catalyst: 1-Acyl-sn-glycerol-3-phosphate acyltransferase
4. PA(a-25:0/10:0) + Water => DG(a-25:0/10:0/0:0) + Phosphate; catalyst: Phosphatidate phosphatase
5. DG(a-25:0/10:0/0:0) + Tridecanoyl-CoA => TG(a-25:0/10:0/13:0) + Coenzyme A; catalyst: Diacylglycerol O-acyltransferase

## Proteins
Glycerol-3-phosphate dehydrogenase [NAD(+)], cytoplasmic (Gpd1, P13707)

## Metabolites
Anteisopentacosanoyl-CoA; Coenzyme A; Decanoyl-CoA; DG(a-25:0/10:0/0:0); Dihydroxyacetone phosphate; Glycerol 3-phosphate; Hydrogen Ion; LysoPA(a-25:0/0:0); NAD; NADH; PA(a-25:0/10:0); Phosphate; TG(a-25:0/10:0/13:0); Tridecanoyl-CoA; Water

## References
PMID 3027100, PMID 3755721, PMID 3015943, PMID 1721057, PMID 16682971, PMID 16141072, PMID 9299423, PMID 14656967, PMID 15367102, PMID 11792863, PMID 11138012, PMID 9789033